AGORA2 Cutibacterium acnes HL037PA1: Histidine metabolism
Organism: Cutibacterium acnes HL037PA1
19 reactions and 23 genes.

1. ATP phosphoribosyltransferase, EC 2.4.2.17
   ATP + 5-Phospho-alpha-D-ribose 1-diphosphate -> Diphosphate + 1-(5-Phosphoribosyl)-ATP  (cytosol)
   Genes: 765122.3.1502_1.peg

2. phosphoribosyl-ATP pyrophosphatase, EC 3.6.1.31
   H2O + 1-(5-Phosphoribosyl)-ATP -> H+ + Diphosphate + 1-(5-Phosphoribosyl)-AMP  (cytosol)
   Genes: 765122.3.1501_4.peg

3. phosphoribosyl-AMP cyclohydrolase, EC 3.5.4.19
   H2O + 1-(5-Phosphoribosyl)-AMP -> 1-(5-Phosphoribosyl)-5-[(5-phosphoribosylamino)methylideneamino]imidazole-4-carboxamide  (cytosol)
   Genes: 765122.3.2097_5.peg

4. 1-(5-phosphoribosyl)-5-[(5-phosphoribosylamino)methylideneamino)imidazole-4-carboxamide isomerase, EC 5.3.1.16
   1-(5-Phosphoribosyl)-5-[(5-phosphoribosylamino)methylideneamino]imidazole-4-carboxamide <-> 5-[(5-phospho-1-deoxyribulos-1-ylamino)methylideneamino]-1-(5-phosphoribosyl)imidazole-4-carboxamide  (cytosol)
   Genes: 765122.3.2129_6.peg

5. Imidazole-glycerol-3-phosphate synthase, EC 2.4.2.-
   L-glutamine + 5-[(5-phospho-1-deoxyribulos-1-ylamino)methylideneamino]-1-(5-phosphoribosyl)imidazole-4-carboxamide -> 5-Amino-1-(5-Phospho-D-ribosyl)imidazole-4-carboxamide + D-erythro-1-(Imidazol-4-yl)glycerol 3-phosphate + L-glutamate + H+  (cytosol)
   Genes: 765122.3.2128_7.peg

6. imidazoleglycerol-phosphate dehydratase, EC 4.2.1.19
   D-erythro-1-(Imidazol-4-yl)glycerol 3-phosphate -> H2O + 3-(Imidazol-4-yl)-2-oxopropyl phosphate  (cytosol)
   Genes: 765122.3.2127_8.peg

7. Histidinol-phosphate aminotransferase (EC 2.6.1.9)
   2-Oxoglutarate + L-Histidinol phosphate <-> L-glutamate + 3-(Imidazol-4-yl)-2-oxopropyl phosphate  (cytosol)
   Genes: 765122.3.2126_9.peg

8. histidinol-phosphatase, EC 3.1.3.15
   H2O + L-Histidinol phosphate -> L-Histidinol + phosphate  (cytosol)
   Genes: 765122.3.2248_12.peg

9. histidinol dehydrogenase, EC 1.1.1.23
   H2O + L-Histidinol + 2 NAD+ -> 3 H+ + L-histidine + 2 NADH  (cytosol)
   Genes: 765122.3.2125_15.peg

10. Histidase, EC 4.3.1.3
   L-histidine -> Ammonium + Urocanate  (cytosol)
   Genes: WP_032500919.1 or HMPREF9620_RS06010

11. Urocanase, EC 4.2.1.49
   H2O + Urocanate -> 4-Imidazolone-5-propanoate  (cytosol)
   Genes: HMPREF9620_RS05990 or WP_002516243.1

12. Imidazolonepropionase, EC 3.5.2.7
   4-Imidazolone-5-propanoate + H2O -> N-Formimidoyl-L-glutamate + H+  (cytosol)
   Genes: HMPREF9620_RS06005 or WP_002524477.1

13. formimidoylglutamase, EC 3.5.3.8
   N-Formimidoyl-L-glutamate + H2O + H+ -> Formamide + L-glutamate  (cytosol)
   Genes: HMPREF9620_RS06540

14. N-Formimino-L-glutamate iminohydrolase, EC 3.5.3.8
   N-Formimidoyl-L-glutamate + H2O + H+ <-> N-Formyl-L-glutamate + Ammonium  (cytosol)
   Genes: HMPREF9620_RS06000

15. Nforglu[c] amidohydrolase irreversible
   H2O + N-Formyl-L-glutamate -> Formate + L-glutamate  (cytosol)
   Genes: HMPREF9620_RS05995

16. N-Formyl-L-aspartate amidohydrolase
   H2O + N-Formyl-L-aspartate <-> L-aspartate + Formate  (cytosol)
   Genes: HMPREF9620_RS02005 or WP_002515543.1

17. L-histidinol:NAD+ oxidoreductase
   L-Histidinol + NAD+ <-> H+ + L-Histidinal + NADH  (cytosol)
   Genes: (WP_002517847.1 or HMPREF9620_RS01225) or (HMPREF9620_RS01225 or WP_002517847.1)

18. L-histidinal:NAD+ oxidoreductase
   H2O + L-Histidinal + NAD+ -> 2 H+ + L-histidine + NADH  (cytosol)
   Genes: (HMPREF9620_RS01225 or WP_002517847.1) or (HMPREF9620_RS01225 or WP_002517847.1)

19. Imidazole Acetaldeyde Dehydrogenase, EC 1.2.1.3
   H2O + imidazole-4-acetaldehyde + NAD+ -> 2 H+ + imidazol-4-ylacetate + NADH  (cytosol)
   Genes: WP_002544332.1

Genes: 765122.3.1502_1.peg, HMPREF9620_RS06540, WP_032500919.1, HMPREF9620_RS06010, 765122.3.2125_15.peg, WP_002517847.1, HMPREF9620_RS01225, 765122.3.2248_12.peg, 765122.3.2126_9.peg, 765122.3.2128_7.peg, 765122.3.2127_8.peg, WP_002544332.1, HMPREF9620_RS06005, WP_002524477.1, HMPREF9620_RS02005, WP_002515543.1, HMPREF9620_RS06000, HMPREF9620_RS05995, 765122.3.2097_5.peg, 765122.3.1501_4.peg, 765122.3.2129_6.peg, HMPREF9620_RS05990, WP_002516243.1